# Phosphatidylethanolamine Biosynthesis PE(24:1(15Z)/20:2(11Z,14Z)) (PW168888)

Organism: Rattus norvegicus
Category: Metabolic
Propagated by homology from PW016753

## Description
Phosphatidylethanolamines (PE) are a class of phospholipids that incorporate a phosphoric acid headgroup into a diacylglycerol backbone. They are the second most abundant phospholipid in eukaryotic cell membranes, and contrary to phosphatidylcholine, it is concentrated with phosphatidylserine in the cell membrane's inner leaflet. In Homo sapiens, there exist two phosphatidylethanolamine biosynthesis pathways. In the visualization, all enzymes that are dark green in colour are membrane-localized. The first pathway synthesizes phosphatidylethanolamine from ethanolamine via the Kennedy pathway. First, the cytosol-localized enzyme choline/ethanolamine kinase catalyzes the conversion of choline into phosphocholine. Second, choline-phosphate cytidylyltransferase, localized to the endoplasmic reticulum membrane, catalyzes the conversion of phosphocholine to CDP-choline. Last, choline/ethanolaminephosphotransferase catalyzes phosphatidylcholine biosynthesis from CDP-choline. It requires either magnesium or manganese ions as cofactors. Phosphatidylethanolamine is also synthesized from phosphatidylserine at the mitochondrial inner membrane by phosphatidylserine decarboxylase. Phosphatidylserine, itself, is synthesized using a base-exchange reaction with phosphatidylcholine. This reaction is catalyzed by phosphatidylserine synthase which is located in the endoplasmic reticulum membrane.

## Proteins
Choline/ethanolamine kinase; Choline-phosphate cytidylyltransferase B; PhosphatidylSerine SYnthase; Choline/EthanolaminePhosphoTransferase

## Genes in the diagram
Etnk2, Pcyt1b, Ptdss1, Pisd, Selenoi

## Metabolites
Adenosine diphosphate; Adenosine triphosphate; Carbon dioxide; CDP-ethanolamine; Choline; Cytidine monophosphate; Cytidine triphosphate; DG(24:1(15Z)/20:2(11Z,14Z)/0:0); Ethanolamine; Hydrogen Ion; L-Serine; O-Phosphoethanolamine; PC(24:1(15Z)/20:2(11Z,14Z)); PE(24:1(15Z)/20:2(11Z,14Z)); Phosphatidylcholine; PS(24:1(15Z)/20:2(11Z,14Z)); Pyrophosphate

## Reactions among these elements
1. Ethanolamine + Adenosine triphosphate => O-Phosphoethanolamine + Adenosine diphosphate + Hydrogen Ion; catalyst: Choline/ethanolamine kinase (Chka)
2. CDP-ethanolamine + DG(24:1(15Z)/20:2(11Z,14Z)/0:0) => Cytidine monophosphate + PE(24:1(15Z)/20:2(11Z,14Z)); catalyst: Choline/ethanolaminephosphotransferase
3. PC(24:1(15Z)/20:2(11Z,14Z)) + L-Serine => Choline + PS(24:1(15Z)/20:2(11Z,14Z)); catalyst: Phosphatidylserine synthase
4. PS(24:1(15Z)/20:2(11Z,14Z)) => PE(24:1(15Z)/20:2(11Z,14Z)) + Carbon dioxide; catalyst: Phosphatidylserine decarboxylase